A KEGG organism pathway
Organism: Escherichia coli O152:H28 SE11 (commensal) (Prokaryotes > Bacteria > Enterobacteria > Escherichia)
Projected from a reference pathway through KEGG orthologs, so not all of it need apply to this organism.

[Reaction sequence 1 (genes listed for only part of it)]
1) Pyruvate => (R)-2-Methylmalate. Reaction R07399. No gene is listed for this step.
2) (R)-2-Methylmalate <=> 2-Methylmaleate. (R)-2-Methylmalate <=> 2-Methylmaleate + H2O (R03896, EC 4.2.1.35). Catalysed by 3-isopropylmalate/(R)-2-methylmalate dehydratase large subunit: ECSE_0072; 3-isopropylmalate/(R)-2-methylmalate dehydratase small subunit: ECSE_0071.
3) 2-Methylmaleate <=> D-erythro-3-Methylmalate. 2-Methylmaleate + H2O <=> D-erythro-3-Methylmalate (R03898, EC 4.2.1.35). Catalysed by 3-isopropylmalate/(R)-2-methylmalate dehydratase large subunit: ECSE_0072; 3-isopropylmalate/(R)-2-methylmalate dehydratase small subunit: ECSE_0071.
4) D-erythro-3-Methylmalate <=> 2-Oxobutanoate. 2-Oxobutanoate + CO2 + NADH + H+ <=> D-erythro-3-Methylmalate + NAD+ (R00994, EC 1.1.1.85). Catalysed by 3-isopropylmalate dehydrogenase: ECSE_0073.

[Further reactions]
- Pyruvate => (S)-2-Acetolactate. (S)-2-Acetolactate + CO2 <=> 2 Pyruvate (R00226, EC 2.2.1.6). Catalysed by acetolactate synthase I/II/III large subunit: ECSE_0079, ECSE_3955, ECSE_4051; acetolactate synthase I/III small subunit: ECSE_0080, ECSE_3954; acetolactate synthase II small subunit: ECSE_4052.
- Itaconate <=> Itaconyl-CoA. ATP + Itaconate + CoA <=> ADP + Orthophosphate + Itaconyl-CoA (R02404, EC 6.2.1.5). Catalysed by succinyl-CoA synthetase alpha subunit: ECSE_0788; succinyl-CoA synthetase beta subunit: ECSE_0787.

[Compounds on the reference map, across all species]
Pyruvate; Acetyl-CoA; L-Glutamate; 2-Oxoglutarate; Acetate; Glyoxylate; Propanoyl-CoA; 2-Oxobutanoate; cis-Aconitate; Itaconate; Itaconyl-CoA; 4-Methylene-L-glutamate; (R)-Acetoin; (3S)-Citramalyl-CoA; 4-Methylene-L-glutamine; Mesaconate; 2-Methylmaleate; trans-Aconitate; (R)-2-Methylmalate; (S)-2-Methylmalate; 2-Hydroxyglutarate; Propanoyl phosphate; L-threo-3-Methylaspartate; (S)-2-Acetolactate; L-erythro-3-Methylmalyl-CoA; 2-Methylfumaryl-CoA; L-threo-3-Methylmalate; Methyloxaloacetate; D-threo-3-Methylmalate; D-erythro-3-Methylmalate; Parapyruvate; 4-Hydroxy-4-methylglutamate; 4-Methylene-2-oxoglutarate; 4-Methyl-L-glutamate; 2-Hydroxyparaconate

The pathway described above: C5-Branched dibasic acid metabolism - Escherichia coli O152:H28 SE11 (commensal)
KEGG pathway ecy00660
Class: Metabolism > Carbohydrate metabolism

[Related pathways]
- Glycolysis / Gluconeogenesis; Citrate cycle (TCA cycle); Alanine, aspartate and glutamate metabolism; Valine, leucine and isoleucine biosynthesis; Pyruvate metabolism; Propanoate metabolism; Nicotinate and nicotinamide metabolism
